Pathway: 2-Oxocarboxylic acid metabolism - Nissabacter sp. SGAir0207
KEGG pathway nig01210
Organism: Nissabacter sp. SGAir0207 (Prokaryotes > Bacteria > Enterobacteria > Nissabacter)
Genes are placed on KEGG's reference pathway by orthology. The organism may not use every step.
Class: Pathway map

Valine/isoleucine biosynthesis, pyruvate => valine / 2-oxobutanoate => isoleucine (module M00019, complete in this genome)
(1) Pyruvate => (S)-2-Acetolactate. (S)-2-Acetolactate + CO2 <=> 2 Pyruvate (R00226, EC 2.2.1.6). Catalysed by acetolactate synthase I/II/III large subunit: C1N62_14295, C1N62_16660; acetolactate synthase I/III small subunit: C1N62_14290; acetolactate synthase II small subunit: C1N62_16655.
(2) (S)-2-Acetolactate <=> 3-Hydroxy-3-methyl-2-oxobutanoic acid (R05071, EC 1.1.1.86). Catalysed by ketol-acid reductoisomerase: C1N62_16630.
(3) 3-Hydroxy-3-methyl-2-oxobutanoic acid => (R)-2,3-Dihydroxy-3-methylbutanoate. (R)-2,3-Dihydroxy-3-methylbutanoate + NADP+ <=> 3-Hydroxy-3-methyl-2-oxobutanoic acid + NADPH + H+ (R04440, EC 1.1.1.86). Catalysed by ketol-acid reductoisomerase: C1N62_16630.
Alternative to steps 2-3: (S)-2-Acetolactate => (R)-2,3-Dihydroxy-3-methylbutanoate. (R)-2,3-Dihydroxy-3-methylbutanoate + NADP+ <=> (S)-2-Acetolactate + NADPH + H+ (R04439, EC 1.1.1.86). Catalysed by ketol-acid reductoisomerase: C1N62_16630.
(4) (R)-2,3-Dihydroxy-3-methylbutanoate => 3-Methyl-2-oxobutanoic acid. (R)-2,3-Dihydroxy-3-methylbutanoate <=> 3-Methyl-2-oxobutanoic acid + H2O (R04441, EC 4.2.1.9). Catalysed by dihydroxy-acid dehydratase: C1N62_16645.
(5) 3-Methyl-2-oxobutanoic acid <=> L-Valine. L-Valine + 2-Oxoglutarate <=> 3-Methyl-2-oxobutanoic acid + L-Glutamate (R01214, EC 2.6.1.42). Catalysed by branched-chain amino acid aminotransferase: C1N62_16650.
(6) New starting compound: 2-Oxobutanoate => (S)-2-Aceto-2-hydroxybutanoate. Pyruvate + 2-Oxobutanoate <=> (S)-2-Aceto-2-hydroxybutanoate + CO2 (R08648, EC 2.2.1.6). Catalysed by acetolactate synthase I/II/III large subunit: C1N62_14295, C1N62_16660; acetolactate synthase I/III small subunit: C1N62_14290; acetolactate synthase II small subunit: C1N62_16655.
(7) (S)-2-Aceto-2-hydroxybutanoate <=> (R)-3-Hydroxy-3-methyl-2-oxopentanoate (R05069, EC 1.1.1.86). Catalysed by ketol-acid reductoisomerase: C1N62_16630.
(8) (R)-3-Hydroxy-3-methyl-2-oxopentanoate => (R)-2,3-Dihydroxy-3-methylpentanoate. (R)-2,3-Dihydroxy-3-methylpentanoate + NADP+ <=> (R)-3-Hydroxy-3-methyl-2-oxopentanoate + NADPH + H+ (R05068, EC 1.1.1.86). Catalysed by ketol-acid reductoisomerase: C1N62_16630.
(9) (R)-2,3-Dihydroxy-3-methylpentanoate => (S)-3-Methyl-2-oxopentanoic acid. (R)-2,3-Dihydroxy-3-methylpentanoate <=> (S)-3-Methyl-2-oxopentanoic acid + H2O (R05070, EC 4.2.1.9). Catalysed by dihydroxy-acid dehydratase: C1N62_16645.
(10) (S)-3-Methyl-2-oxopentanoic acid <=> L-Isoleucine. L-Isoleucine + 2-Oxoglutarate <=> (S)-3-Methyl-2-oxopentanoic acid + L-Glutamate (R02199, EC 2.6.1.42). Catalysed by branched-chain amino acid aminotransferase: C1N62_16650.

Citrate cycle, first carbon oxidation, oxaloacetate => 2-oxoglutarate (module M00010, complete in this genome)
(1) Oxaloacetate + Acetyl-CoA => Citrate. Citrate + CoA <=> Acetyl-CoA + H2O + Oxaloacetate (R00351, EC 2.3.3.1). Catalysed by citrate synthase: gltA (C1N62_11885).
(2) Citrate => Isocitrate. Citrate <=> cis-Aconitate + H2O (R01325, EC 4.2.1.3). Catalysed by aconitate hydratase: acnA (C1N62_08865); aconitate hydratase 2 / 2-methylisocitrate dehydratase: acnB (C1N62_14100). Then: Isocitrate <=> cis-Aconitate + H2O (R01900, EC 4.2.1.3). Catalysed by aconitate hydratase: acnA; aconitate hydratase 2 / 2-methylisocitrate dehydratase: acnB. Alternatively: Citrate <=> Isocitrate (R01324, EC 4.2.1.3). Catalysed by aconitate hydratase: acnA; aconitate hydratase 2 / 2-methylisocitrate dehydratase: acnB.
(3) Isocitrate => 2-Oxoglutarate. Isocitrate + NADP+ <=> Oxalosuccinate + NADPH + H+ (R01899, EC 1.1.1.42). Catalysed by isocitrate dehydrogenase: C1N62_09960. Then: Oxalosuccinate <=> 2-Oxoglutarate + CO2 (R00268, EC 1.1.1.42). Catalysed by isocitrate dehydrogenase: C1N62_09960. Alternatively: Isocitrate + NADP+ <=> 2-Oxoglutarate + CO2 + NADPH + H+ (R00267, EC 1.1.1.42). Catalysed by isocitrate dehydrogenase: C1N62_09960.

Ornithine biosynthesis, glutamate => ornithine (module M00028, complete in this genome)
(1) L-Glutamate => N-Acetyl-L-glutamate. Acetyl-CoA + L-Glutamate <=> CoA + N-Acetyl-L-glutamate (R00259, EC 2.3.1.1). Catalysed by amino-acid N-acetyltransferase: C1N62_03195.
(2) N-Acetyl-L-glutamate => N-Acetyl-L-glutamate 5-phosphate. ATP + N-Acetyl-L-glutamate <=> ADP + N-Acetyl-L-glutamate 5-phosphate (R02649, EC 2.7.2.8). Catalysed by acetylglutamate kinase: argB (C1N62_16800).
(3) N-Acetyl-L-glutamate 5-phosphate => N-Acetyl-L-glutamate 5-semialdehyde. N-Acetyl-L-glutamate 5-semialdehyde + Orthophosphate + NADP+ <=> N-Acetyl-L-glutamate 5-phosphate + NADPH + H+ (R03443, EC 1.2.1.38). Catalysed by N-acetyl-gamma-glutamyl-phosphate reductase: C1N62_16805.
(4) N-Acetyl-L-glutamate 5-semialdehyde => N-Acetylornithine. N-Acetylornithine + 2-Oxoglutarate <=> N-Acetyl-L-glutamate 5-semialdehyde + L-Glutamate (R02283, EC 2.6.1.11). Catalysed by acetylornithine/N-succinyldiaminopimelate aminotransferase: C1N62_01145.
(5) N-Acetylornithine => L-Ornithine. N-Acetylornithine + H2O <=> Acetate + L-Ornithine (R00669, EC 3.5.1.16). Catalysed by acetylornithine deacetylase: C1N62_16810.

Leucine biosynthesis, 2-oxoisovalerate => 2-oxoisocaproate (module M00432, complete in this genome)
(1) 3-Methyl-2-oxobutanoic acid + Acetyl-CoA => alpha-Isopropylmalate. alpha-Isopropylmalate + CoA <=> Acetyl-CoA + 3-Methyl-2-oxobutanoic acid + H2O (R01213, EC 2.3.3.13). Catalysed by 2-isopropylmalate synthase: C1N62_14305.
(2) alpha-Isopropylmalate => (2R,3S)-3-Isopropylmalate. alpha-Isopropylmalate <=> 2-Isopropylmaleate + H2O (R03968, EC 4.2.1.33). Catalysed by 3-isopropylmalate/(R)-2-methylmalate dehydratase large subunit: leuC (C1N62_14315); 3-isopropylmalate/(R)-2-methylmalate dehydratase small subunit: leuD (C1N62_14320). Then: (2R,3S)-3-Isopropylmalate <=> 2-Isopropylmaleate + H2O (R04001, EC 4.2.1.33). Catalysed by 3-isopropylmalate/(R)-2-methylmalate dehydratase large subunit: leuC; 3-isopropylmalate/(R)-2-methylmalate dehydratase small subunit: leuD.
(3) (2R,3S)-3-Isopropylmalate => 4-Methyl-2-oxopentanoate. (2R,3S)-3-Isopropylmalate + NAD+ <=> (2S)-2-Isopropyl-3-oxosuccinate + NADH + H+ (R04426, EC 1.1.1.85). Catalysed by 3-isopropylmalate dehydrogenase: leuB (C1N62_14310). Then: 4-Methyl-2-oxopentanoate + CO2 <=> (2S)-2-Isopropyl-3-oxosuccinate (R01652). Non-enzymatic.

Ectoine biosynthesis, aspartate => ectoine (module M00033, partly present)
(1) L-Aspartate => 4-Phospho-L-aspartate. ATP + L-Aspartate <=> ADP + 4-Phospho-L-aspartate (R00480, EC 2.7.2.4). Catalysed by aspartate kinase: C1N62_15850.
(2) 4-Phospho-L-aspartate => L-Aspartate 4-semialdehyde. L-Aspartate 4-semialdehyde + Orthophosphate + NADP+ <=> 4-Phospho-L-aspartate + NADPH + H+ (R02291, EC 1.2.1.11). Catalysed by aspartate-semialdehyde dehydrogenase: asd (C1N62_00805).
(3) L-Aspartate 4-semialdehyde => L-2,4-Diaminobutanoate. L-Glutamate + L-Aspartate 4-semialdehyde <=> 2-Oxoglutarate + L-2,4-Diaminobutanoate (R06977, EC 2.6.1.76). Catalysed by diaminobutyrate-2-oxoglutarate transaminase: C1N62_18620.
(4) L-2,4-Diaminobutanoate => N(gamma)-Acetyldiaminobutyrate. Reaction R06978. No gene is listed for this step.
(5) N(gamma)-Acetyldiaminobutyrate => Ectoine. Reaction R06979. No gene is listed for this step.

Isoleucine biosynthesis, pyruvate => 2-oxobutanoate (module M00535, partly present)
(1) Pyruvate => (R)-2-Methylmalate. Reaction R07399. No gene is listed for this step.
(2) (R)-2-Methylmalate => 2-Methylmaleate. (R)-2-Methylmalate <=> 2-Methylmaleate + H2O (R03896, EC 4.2.1.35). Catalysed by 3-isopropylmalate/(R)-2-methylmalate dehydratase large subunit: leuC; 3-isopropylmalate/(R)-2-methylmalate dehydratase small subunit: leuD.
(3) 2-Methylmaleate => D-erythro-3-Methylmalate. 2-Methylmaleate + H2O <=> D-erythro-3-Methylmalate (R03898, EC 4.2.1.35). Catalysed by 3-isopropylmalate/(R)-2-methylmalate dehydratase large subunit: leuC; 3-isopropylmalate/(R)-2-methylmalate dehydratase small subunit: leuD.
(4) D-erythro-3-Methylmalate => 2-Oxobutanoate. 2-Oxobutanoate + CO2 + NADH + H+ <=> D-erythro-3-Methylmalate + NAD+ (R00994, EC 1.1.1.85). Catalysed by 3-isopropylmalate dehydrogenase: leuB.

Further reactions
2-Oxoglutarate <=> L-Glutamate. L-Alanine + 2-Oxoglutarate <=> Pyruvate + L-Glutamate (R00258, EC 2.6.1.2). Catalysed by alanine-synthesizing transaminase: C1N62_04995.
Links 2-Oxoglutarate + L-Phenylalanine and L-Glutamate + Phenylpyruvate. L-Phenylalanine + 2-Oxoglutarate <=> Phenylpyruvate + L-Glutamate (R00694, EC 2.6.1.1). Catalysed by aspartate aminotransferase: C1N62_10735.
Links 2-Oxoglutarate + L-Tyrosine and L-Glutamate + 3-(4-Hydroxyphenyl)pyruvate. L-Tyrosine + 2-Oxoglutarate <=> 3-(4-Hydroxyphenyl)pyruvate + L-Glutamate (R00734, EC 2.6.1.1). Catalysed by aspartate aminotransferase: C1N62_10735.
2-Oxoglutarate => Succinyl-CoA. 2-Oxoglutarate + CoA + NAD+ <=> Succinyl-CoA + CO2 + NADH + H+ (R08549, EC 1.2.1.105). Catalysed by 2-oxoglutarate dehydrogenase E1 component: C1N62_11860; dihydrolipoyl dehydrogenase: lpdA (C1N62_14105), C1N62_16780; 2-oxoglutarate dehydrogenase E2 component (dihydrolipoamide succinyltransferase): C1N62_11855.
2-Oxoadipate => Glutaryl-CoA. 2-Oxoadipate + CoA + NAD+ <=> Glutaryl-CoA + CO2 + NADH + H+ (R01933, EC 1.2.1.-). Catalysed by dihydrolipoyl dehydrogenase: lpdA, C1N62_16780; 2-oxoglutarate dehydrogenase E2 component (dihydrolipoamide succinyltransferase): C1N62_11855.
Pyruvate => Acetyl-CoA. Pyruvate + CoA + NAD+ <=> Acetyl-CoA + CO2 + NADH + H+ (R00209, EC 1.2.1.104). Catalysed by pyruvate dehydrogenase E1 component: aceE (C1N62_14115); dihydrolipoyl dehydrogenase: lpdA, C1N62_16780; pyruvate dehydrogenase E2 component (dihydrolipoyllysine-residue acetyltransferase): aceF (C1N62_14110).
3-Methyl-2-oxobutanoic acid => 2-Methylpropanoyl-CoA. 3-Methyl-2-oxobutanoic acid + CoA + NAD+ <=> 2-Methylpropanoyl-CoA + CO2 + NADH + H+ (R01210, EC 1.2.1.25). Catalysed by dihydrolipoyl dehydrogenase: lpdA, C1N62_16780.
2-Oxobutanoate <=> (S)-2-Aminobutanoate. (S)-2-Aminobutanoate + 2-Oxoglutarate <=> 2-Oxobutanoate + L-Glutamate (R10991, EC 2.6.1.42). Catalysed by branched-chain amino acid aminotransferase: C1N62_16650.
(S)-3-Methyl-2-oxopentanoic acid => (S)-2-Methylbutanoyl-CoA. (S)-3-Methyl-2-oxopentanoic acid + CoA + NAD+ <=> (S)-2-Methylbutanoyl-CoA + CO2 + NADH + H+ (R03171, EC 1.2.1.25). Catalysed by dihydrolipoyl dehydrogenase: lpdA, C1N62_16780.
Oxaloacetate <=> L-Aspartate. L-Aspartate + 2-Oxoglutarate <=> Oxaloacetate + L-Glutamate (R00355, EC 2.6.1.1). Catalysed by aspartate aminotransferase: C1N62_10735.
alpha-Isopropylmalate => (2R,3S)-3-Isopropylmalate. (2R,3S)-3-Isopropylmalate <=> alpha-Isopropylmalate (R10170, EC 4.2.1.33). Catalysed by 3-isopropylmalate/(R)-2-methylmalate dehydratase large subunit: leuC; 3-isopropylmalate/(R)-2-methylmalate dehydratase small subunit: leuD.
(2R,3S)-3-Isopropylmalate => 4-Methyl-2-oxopentanoate. (2R,3S)-3-Isopropylmalate + NAD+ <=> 4-Methyl-2-oxopentanoate + CO2 + NADH + H+ (R10052, EC 1.1.1.85). Catalysed by 3-isopropylmalate dehydrogenase: leuB.
4-Methyl-2-oxopentanoate <=> L-Leucine. L-Leucine + 2-Oxoglutarate <=> 4-Methyl-2-oxopentanoate + L-Glutamate (R01090, EC 2.6.1.42). Catalysed by branched-chain amino acid aminotransferase: C1N62_16650.
4-Methyl-2-oxopentanoate => 3-Methylbutanoyl-CoA. 4-Methyl-2-oxopentanoate + CoA + NAD+ <=> 3-Methylbutanoyl-CoA + CO2 + NADH + H+ (R01651, EC 1.2.1.25). Catalysed by dihydrolipoyl dehydrogenase: lpdA, C1N62_16780.
2-(2'-Methylthio)ethylmalic acid <=> 3-(2'-Methylthio)ethylmalic acid (R08620, EC 4.2.1.170). Catalysed by 3-isopropylmalate/(R)-2-methylmalate dehydratase large subunit: leuC.
Links 2-Oxo-5-methylthiopentanoic acid and Homomethionine. 2-Oxo-5-methylthiopentanoic acid + L-Amino acid <=> Homomethionine + 2-Oxo acid (R08622, EC 2.6.1.-). Catalysed by branched-chain amino acid aminotransferase: C1N62_16650.
2-(3'-Methylthio)propylmalic acid <=> 3-(3'-Methylthio)propylmalic acid (R08624, EC 4.2.1.170). Catalysed by 3-isopropylmalate/(R)-2-methylmalate dehydratase large subunit: leuC.
Links 2-Oxo-6-methylthiohexanoic acid and Dihomomethionine. 2-Oxo-6-methylthiohexanoic acid + L-Amino acid <=> Dihomomethionine + 2-Oxo acid (R08626, EC 2.6.1.-). Catalysed by branched-chain amino acid aminotransferase: C1N62_16650.
2-(4'-Methylthio)butylmalic acid <=> 3-(4'-Methylthio)butylmalic acid (R08628, EC 4.2.1.170). Catalysed by 3-isopropylmalate/(R)-2-methylmalate dehydratase large subunit: leuC.
2-(5'-Methylthio)pentylmalic acid <=> 3-(5'-Methylthio)pentylmalic acid (R08634, EC 4.2.1.170). Catalysed by 3-isopropylmalate/(R)-2-methylmalate dehydratase large subunit: leuC.
2-(6'-Methylthio)hexylmalic acid <=> 3-(6'-Methylthio)hexylmalic acid (R08641, EC 4.2.1.170). Catalysed by 3-isopropylmalate/(R)-2-methylmalate dehydratase large subunit: leuC.
2-(7'-Methylthio)heptylmalic acid <=> 3-(7'-Methylthio)heptylmalic acid (R08645, EC 4.2.1.170). Catalysed by 3-isopropylmalate/(R)-2-methylmalate dehydratase large subunit: leuC.

Modules complete in this genome
Valine/isoleucine biosynthesis, pyruvate => valine / 2-oxobutanoate => isoleucine (M00019)
Ornithine biosynthesis, glutamate => ornithine (M00028)
Citrate cycle, first carbon oxidation, oxaloacetate => 2-oxoglutarate (M00010)
Citrate cycle, second carbon oxidation, 2-oxoglutarate => oxaloacetate (M00011)
Leucine biosynthesis, 2-oxoisovalerate => 2-oxoisocaproate (M00432)
Pyruvate oxidation, pyruvate => acetyl-CoA (M00307)
